A KEGG organism pathway
Organism: Cardiobacterium hominis (Prokaryotes > Bacteria > other Gammaproteobacteria > Cardiobacterium)
Genes are placed on KEGG's reference pathway by orthology. The organism may not use every step.
Only part of this genome's gene assignments is listed here. (part 2 of 2)

## Further reactions
- Acetyl-CoA <=> Malonyl-CoA. ATP + Acetyl-CoA + HCO3- <=> ADP + Orthophosphate + Malonyl-CoA (R00742, EC 6.4.1.2). Catalysed by acetyl-CoA carboxylase, biotin carboxylase subunit: accC (NCTC10426_01438); acetyl-CoA carboxylase carboxyl transferase subunit alpha: accA (NCTC10426_00942); acetyl-CoA carboxylase carboxyl transferase subunit beta: accD (NCTC10426_00164); acetyl-CoA carboxylase biotin carboxyl carrier protein: accB (NCTC10426_01439).
- Malonyl-CoA <=> Dodecanoyl-[acyl-carrier protein]. Malonyl-CoA + Acetyl-CoA <=> Dodecanoyl-[acyl-carrier protein] (R11671). Catalysed by 3-oxoacyl-[acyl-carrier protein] reductase: fabG_1 (NCTC10426_00179), fabG_2 (NCTC10426_00527), fabG_5 (NCTC10426_02408); enoyl-[acyl-carrier protein] reductase I: fabI (NCTC10426_01298); [acyl-carrier-protein] S-malonyltransferase: fabD.
- L-Aspartate <=> Oxaloacetate. L-Aspartate + 2-Oxoglutarate <=> Oxaloacetate + L-Glutamate (R00355, EC 2.6.1.1). Catalysed by aspartate aminotransferase: aspC.
- Oxaloacetate <=> Phosphoenolpyruvate. ATP + Oxaloacetate <=> ADP + Phosphoenolpyruvate + CO2 (R00341, EC 4.1.1.49). Catalysed by phosphoenolpyruvate carboxykinase (ATP): pckA (NCTC10426_00051).
- Phosphoenolpyruvate + Glycerone <=> Pyruvate + Glycerone phosphate (R01012, EC 2.7.1.121). Catalysed by phosphoenolpyruvate---glycerone phosphotransferase subunit DhaK: dhaK (NCTC10426_01582).
- Pyruvate <=> Phosphoenolpyruvate. ATP + Pyruvate <=> ADP + Phosphoenolpyruvate (R00200, EC 2.7.1.40). Catalysed by pyruvate kinase: pykA (NCTC10426_00377).
- Pyruvate <=> Acetyl-CoA. Pyruvate + CoA + NAD+ <=> Acetyl-CoA + CO2 + NADH + H+ (R00209, EC 1.2.1.104). Catalysed by pyruvate dehydrogenase E1 component: aceE (NCTC10426_01185); pyruvate dehydrogenase E2 component (dihydrolipoyllysine-residue acetyltransferase): aceF (NCTC10426_01186).
- L-Tyrosine <=> 3-(4-Hydroxyphenyl)pyruvate. L-Tyrosine + 2-Oxoglutarate <=> 3-(4-Hydroxyphenyl)pyruvate + L-Glutamate (R00734, EC 2.6.1.1). Catalysed by aspartate aminotransferase: aspC.
- Dimethylallyl diphosphate <=> tRNA containing 6-isopentenyladenosine. Dimethylallyl diphosphate + tRNA adenine <=> Diphosphate + tRNA containing 6-isopentenyladenosine (R01122, EC 2.5.1.75). Catalysed by tRNA dimethylallyltransferase: miaA (NCTC10426_00079).
- L-Valine <=> 3-Methyl-2-oxobutanoic acid. L-Valine + Pyruvate <=> 3-Methyl-2-oxobutanoic acid + L-Alanine (R01215, EC 2.6.1.66). Catalysed by alanine-synthesizing transaminase: NCTC10426_00354.
- 2-Oxoglutarate <=> Succinyl-CoA. 2-Oxoglutarate + CoA + NAD+ <=> Succinyl-CoA + CO2 + NADH + H+ (R08549, EC 1.2.1.105). Catalysed by 2-oxoglutarate dehydrogenase E1 component: sucA (NCTC10426_01389); 2-oxoglutarate dehydrogenase E2 component (dihydrolipoamide succinyltransferase): sucB (NCTC10426_01390).
- L-Glutamate <=> N-Acetyl-L-glutamate. Acetyl-CoA + L-Glutamate <=> CoA + N-Acetyl-L-glutamate (R00259, EC 2.3.1.1). Catalysed by N-acetylglutamate synthase: ypeA (NCTC10426_00825).
- Uroporphyrinogen I <=> Coproporphyrinogen I. Uroporphyrinogen I <=> Coproporphyrinogen I + 4 CO2 (R04972, EC 4.1.1.37). Catalysed by uroporphyrinogen decarboxylase: hemE.
- 3-Phospho-D-glycerate <=> 3-Phospho-D-glyceroyl phosphate. ATP + 3-Phospho-D-glycerate <=> ADP + 3-Phospho-D-glyceroyl phosphate (R01512, EC 2.7.2.3). Catalysed by phosphoglycerate kinase: pgk (NCTC10426_02256).
- 3-Phospho-D-glycerate <=> 3-Phosphonooxypyruvate. 3-Phospho-D-glycerate + NAD+ <=> 3-Phosphonooxypyruvate + NADH + H+ (R01513, EC 1.1.1.95). Catalysed by D-3-phosphoglycerate dehydrogenase / 2-oxoglutarate reductase: serA (NCTC10426_02237).
- L-Serine <=> Pyruvate. L-Serine <=> Pyruvate + Ammonia (R00220, EC 4.3.1.17, 4.3.1.19). Catalysed by L-serine dehydratase: sdaB (NCTC10426_00592); threonine dehydratase: ilvA (NCTC10426_00797).
- L-Serine <=> O-Phospho-L-serine. O-Phospho-L-serine + H2O <=> L-Serine + Orthophosphate (R00582, EC 3.1.3.3). Catalysed by phosphoserine phosphatase: serB (NCTC10426_02191).
- O-Phospho-L-serine <=> 3-Phosphonooxypyruvate. O-Phospho-L-serine + 2-Oxoglutarate <=> 3-Phosphonooxypyruvate + L-Glutamate (R04173, EC 2.6.1.52). Catalysed by phosphoserine aminotransferase: serC_1 (NCTC10426_01641), serC_2 (NCTC10426_02001).
- L-Cystathionine <=> L-Homocysteine. L-Cystathionine + H2O <=> L-Homocysteine + Ammonia + Pyruvate (R01286, EC 4.4.1.13). Catalysed by cysteine-S-conjugate beta-lyase: patB (NCTC10426_02195).
- 2-(2'-Methylthio)ethylmalic acid <=> 3-(2'-Methylthio)ethylmalic acid (R08620, EC 4.2.1.170). Catalysed by 3-isopropylmalate/(R)-2-methylmalate dehydratase large subunit: leuC.
- 2-Oxo-5-methylthiopentanoic acid <=> Homomethionine. 2-Oxo-5-methylthiopentanoic acid + L-Amino acid <=> Homomethionine + 2-Oxo acid (R08622, EC 2.6.1.-). Catalysed by branched-chain amino acid aminotransferase: ilvE.
- L-Homocysteine <=> L-Methionine. 5-Methyltetrahydropteroyltri-L-glutamate + L-Homocysteine <=> Tetrahydropteroyltri-L-glutamate + L-Methionine (R04405, EC 2.1.1.14). Catalysed by 5-methyltetrahydropteroyltriglutamate--homocysteine methyltransferase: metE (NCTC10426_00872).
- D-Glycerate <=> 2-Phospho-D-glycerate. D-Glycerate + ATP <=> 2-Phospho-D-glycerate + ADP (R08572, EC 2.7.1.165). Catalysed by glycerate 2-kinase: glxK (NCTC10426_00857).
- 2-Phospho-D-glycerate <=> Phosphoenolpyruvate. 2-Phospho-D-glycerate <=> Phosphoenolpyruvate + H2O (R00658, EC 4.2.1.11). Catalysed by enolase 1/2/3: eno (NCTC10426_01166).
- 2-Phospho-D-glycerate <=> 3-Phospho-D-glycerate (R01518, EC 5.4.2.11). Catalysed by 2,3-bisphosphoglycerate-dependent phosphoglycerate mutase: gpmA (NCTC10426_01107).
- Ammonia <=> L-Glutamine. L-Glutamine + H2O <=> L-Glutamate + Ammonia (R00256, EC 6.3.5.5). Catalysed by carbamoyl-phosphate synthase large subunit: carB; carbamoyl-phosphate synthase small subunit: carA.
- L-Proline <=> (S)-1-Pyrroline-5-carboxylate. L-Proline + NAD+ <=> (S)-1-Pyrroline-5-carboxylate + NADH + H+ (R01248, EC 1.5.1.2). Catalysed by pyrroline-5-carboxylate reductase: proC (NCTC10426_01996).
- L-Proline <=> (S)-1-Pyrroline-5-carboxylate. L-Proline + NADP+ <=> (S)-1-Pyrroline-5-carboxylate + NADPH + H+ (R01251, EC 1.5.1.2). Catalysed by pyrroline-5-carboxylate reductase: proC.
- L-Proline <=> (S)-1-Pyrroline-5-carboxylate. L-Proline + Quinone <=> (S)-1-Pyrroline-5-carboxylate + Hydroquinone (R01253, EC 1.5.5.2). Catalysed by RHH-type transcriptional regulator, proline utilization regulon repressor / proline dehydrogenase / delta 1-pyrroline-5-carboxylate dehydrogenase: putA (NCTC10426_00212).
- ATP + Glycerol <=> ADP + sn-Glycerol 3-phosphate (R00847, EC 2.7.1.30). Catalysed by glycerol kinase: glpK (NCTC10426_02109).
- Phosphatidylserine <=> Phosphatidylethanolamine. Phosphatidylserine <=> Phosphatidylethanolamine + CO2 (R02055, EC 4.1.1.65). Catalysed by phosphatidylserine decarboxylase: psd (NCTC10426_02255).
- Phosphatidate <=> CDP-diacylglycerol. CTP + Phosphatidate <=> Diphosphate + CDP-diacylglycerol (R01799, EC 2.7.7.41). Catalysed by phosphatidate cytidylyltransferase: cdsA_1 (NCTC10426_00027), cdsA_2 (NCTC10426_02120).
- Phosphatidate <=> 1-Acyl-sn-glycerol 3-phosphate. Phosphatidate + CoA <=> 1-Acyl-sn-glycerol 3-phosphate + Acyl-CoA (R02241, EC 2.3.1.51). Catalysed by 1-acyl-sn-glycerol-3-phosphate acyltransferase: plsC (NCTC10426_00913).
- 1,2-Diacyl-sn-glycerol <=> Phosphatidate. ATP + 1,2-Diacyl-sn-glycerol <=> ADP + Phosphatidate (R02240, EC 2.7.1.107). Catalysed by diacylglycerol kinase (ATP): dgkA (NCTC10426_01220).
- ADP <=> ATP. ATP + NDP <=> ADP + Nucleoside triphosphate (R00331, EC 2.7.4.6). Catalysed by nucleoside-diphosphate kinase: ndk (NCTC10426_01959).
- S-Adenosylmethioninamine + Putrescine <=> Spermidine. S-Adenosylmethioninamine + Putrescine <=> 5'-Methylthioadenosine + Spermidine (R01920, EC 2.5.1.16). Catalysed by spermidine synthase: speE_2 (NCTC10426_01930).
- sn-Glycerol 3-phosphate <=> Glycerone phosphate. sn-Glycerol 3-phosphate + NAD+ <=> Glycerone phosphate + NADH + H+ (R00842, EC 1.1.1.94). Catalysed by glycerol-3-phosphate dehydrogenase (NAD(P)+): gpsA (NCTC10426_01411).
- sn-Glycerol 3-phosphate <=> Glycerone phosphate. sn-Glycerol 3-phosphate + NADP+ <=> Glycerone phosphate + NADPH + H+ (R00844, EC 1.1.1.94). Catalysed by glycerol-3-phosphate dehydrogenase (NAD(P)+): gpsA.
- sn-Glycerol 3-phosphate <=> Glycerone phosphate. sn-Glycerol 3-phosphate + FAD <=> Glycerone phosphate + FADH2 (R00848, EC 1.1.5.3). Catalysed by glycerol-3-phosphate dehydrogenase: glpD (NCTC10426_02136).
- sn-Glycerol 3-phosphate <=> 1-Acyl-sn-glycerol 3-phosphate. Acyl phosphate + sn-Glycerol 3-phosphate <=> 1-Acyl-sn-glycerol 3-phosphate + Orthophosphate (R12241, EC 2.3.1.275). Catalysed by acyl phosphate:glycerol-3-phosphate acyltransferase: plsY (NCTC10426_02170).
- D-Ribulose 5-phosphate <=> D-Xylulose 5-phosphate (R01529, EC 5.1.3.1). Catalysed by ribulose-phosphate 3-epimerase: rpe (NCTC10426_02364).
- 2-Polyprenyl-6-methoxy-1,4-benzoquinone <=> 2-Polyprenyl-3-methyl-6-methoxy-1,4-benzoquinone. 2-Polyprenyl-6-methoxy-1,4-benzoquinone + S-Adenosyl-L-methionine <=> 2-Polyprenyl-3-methyl-6-methoxy-1,4-benzoquinone + S-Adenosyl-L-homocysteine (R08774). Catalysed by demethylmenaquinone methyltransferase / 2-methoxy-6-polyprenyl-1,4-benzoquinol methylase: ubiE_2.
- D-Fructose 1,6-bisphosphate <=> Glycerone phosphate + D-Glyceraldehyde 3-phosphate (R01068, EC 4.1.2.13). Catalysed by fructose-bisphosphate aldolase, class II: fbaA (NCTC10426_01217).
- D-Glyceraldehyde 3-phosphate <=> Glycerone phosphate (R01015, EC 5.3.1.1). Catalysed by triosephosphate isomerase (TIM): tpiA (NCTC10426_00842).
- D-Glyceraldehyde 3-phosphate <=> 3-Phospho-D-glyceroyl phosphate. D-Glyceraldehyde 3-phosphate + Orthophosphate + NAD+ <=> 3-Phospho-D-glyceroyl phosphate + NADH + H+ (R01061, EC 1.2.1.12). Catalysed by glyceraldehyde 3-phosphate dehydrogenase (phosphorylating): gap (NCTC10426_00224).
- D-Glyceraldehyde 3-phosphate + D-Fructose 6-phosphate <=> D-Erythrose 4-phosphate + D-Xylulose 5-phosphate. D-Fructose 6-phosphate + D-Glyceraldehyde 3-phosphate <=> D-Erythrose 4-phosphate + D-Xylulose 5-phosphate (R01067, EC 2.2.1.1). Catalysed by transketolase: tktA (NCTC10426_02257).
- D-Glyceraldehyde 3-phosphate + Sedoheptulose 7-phosphate <=> D-Xylulose 5-phosphate + D-Ribose 5-phosphate. Sedoheptulose 7-phosphate + D-Glyceraldehyde 3-phosphate <=> D-Ribose 5-phosphate + D-Xylulose 5-phosphate (R01641, EC 2.2.1.1). Catalysed by transketolase: tktA.
- D-Ribose 5-phosphate <=> 5-Phospho-alpha-D-ribose 1-diphosphate. ATP + D-Ribose 5-phosphate <=> AMP + 5-Phospho-alpha-D-ribose 1-diphosphate (R01049, EC 2.7.6.1). Catalysed by ribose-phosphate pyrophosphokinase: prs (NCTC10426_00577).
- D-Ribose 5-phosphate <=> D-Ribulose 5-phosphate (R01056, EC 5.3.1.6). Catalysed by ribose 5-phosphate isomerase A: rpiA (NCTC10426_00796).
- D-Glyceraldehyde 3-phosphate + Sedoheptulose 7-phosphate <=> D-Erythrose 4-phosphate + D-Fructose 6-phosphate. Sedoheptulose 7-phosphate + D-Glyceraldehyde 3-phosphate <=> D-Erythrose 4-phosphate + D-Fructose 6-phosphate (R08575, EC 2.2.1.2). Catalysed by transaldolase: tal (NCTC10426_01347).
- D-Fructose 6-phosphate <=> D-Fructose 1,6-bisphosphate. D-Fructose 1,6-bisphosphate + H2O <=> D-Fructose 6-phosphate + Orthophosphate (R00762, EC 3.1.3.11). Catalysed by fructose-1,6-bisphosphatase I: fbp (NCTC10426_00172).
- 2-Oxoadipate <=> Glutaryl-CoA. 2-Oxoadipate + CoA + NAD+ <=> Glutaryl-CoA + CO2 + NADH + H+ (R01933, EC 1.2.1.-). Catalysed by 2-oxoglutarate dehydrogenase E2 component (dihydrolipoamide succinyltransferase): sucB.
- Indole <=> L-Tryptophan. L-Serine + Indole <=> L-Tryptophan + H2O (R00674, EC 4.2.1.20). Catalysed by tryptophan synthase alpha chain: trpA; tryptophan synthase beta chain: trpB.
- S-Adenosyl-L-methionine <=> S-Adenosylmethioninamine. S-Adenosyl-L-methionine + H+ <=> S-Adenosylmethioninamine + CO2 (R00178, EC 4.1.1.50). Catalysed by S-adenosylmethionine decarboxylase: speH (NCTC10426_01797).
- L-Arginine <=> Agmatine. L-Arginine <=> Agmatine + CO2 (R00566, EC 4.1.1.19). Catalysed by arginine decarboxylase: speA (NCTC10426_00094).
- N1-(3-Aminopropyl)agmatine <=> Spermidine. N1-(3-Aminopropyl)agmatine + H2O <=> Spermidine + Urea (R10347, EC 3.5.3.24). Catalysed by N1-aminopropylagmatine ureohydrolase: speB (NCTC10426_00531).
- Isocitrate <=> Oxalosuccinate. Isocitrate + NADP+ <=> Oxalosuccinate + NADPH + H+ (R01899, EC 1.1.1.42). Catalysed by isocitrate dehydrogenase: icd (NCTC10426_01759).
- Oxalosuccinate <=> 2-Oxoglutarate. Oxalosuccinate <=> 2-Oxoglutarate + CO2 (R00268, EC 1.1.1.42). Catalysed by isocitrate dehydrogenase: icd.
- (S)-Malate <=> Fumarate. (S)-Malate <=> Fumarate + H2O (R01082, EC 4.2.1.2). Catalysed by fumarate hydratase, class II: fumC (NCTC10426_00266).
- D-Glucose 1-phosphate <=> alpha-D-Glucose 6-phosphate (R00959, EC 5.4.2.2). Catalysed by phosphoglucomutase: pgm (NCTC10426_00229).
- alpha-D-Glucose 6-phosphate <=> beta-D-Glucose 6-phosphate (R02739, EC 5.3.1.9). Catalysed by glucose-6-phosphate isomerase: pgi (NCTC10426_00228).
- beta-D-Glucose 6-phosphate <=> D-Glucono-1,5-lactone 6-phosphate. beta-D-Glucose 6-phosphate + NADP+ <=> D-Glucono-1,5-lactone 6-phosphate + NADPH + H+ (R02736, EC 1.1.1.363, 1.1.1.49). Catalysed by glucose-6-phosphate 1-dehydrogenase: zwf (NCTC10426_02209).
- D-Glucono-1,5-lactone 6-phosphate <=> 6-Phospho-D-gluconate. D-Glucono-1,5-lactone 6-phosphate + H2O <=> 6-Phospho-D-gluconate (R02035, EC 3.1.1.31). Catalysed by 6-phosphogluconolactonase: pgl (NCTC10426_02210).
- 6-Phospho-D-gluconate <=> D-Ribulose 5-phosphate. 6-Phospho-D-gluconate + NADP+ <=> D-Ribulose 5-phosphate + CO2 + NADPH + H+ (R01528, EC 1.1.1.44). Catalysed by 6-phosphogluconate dehydrogenase: yqjI (NCTC10426_02211).
- 6-Phospho-D-gluconate <=> D-Ribulose 5-phosphate. 6-Phospho-D-gluconate + NAD+ <=> D-Ribulose 5-phosphate + CO2 + NADH + H+ (R10221, EC 1.1.1.343). Catalysed by 6-phosphogluconate dehydrogenase: yqjI.
- beta-D-Glucose 6-phosphate <=> D-Glucono-1,5-lactone 6-phosphate. beta-D-Glucose 6-phosphate + NAD+ <=> D-Glucono-1,5-lactone 6-phosphate + NADH + H+ (R10907, EC 1.1.1.363). Catalysed by glucose-6-phosphate 1-dehydrogenase: zwf.
- alpha-D-Glucose 6-phosphate <=> beta-D-Fructose 6-phosphate (R02740, EC 5.3.1.9). Catalysed by glucose-6-phosphate isomerase: pgi.
- alpha-D-Glucose 6-phosphate <=> D-Fructose 6-phosphate (R13199, EC 5.3.1.9). Catalysed by glucose-6-phosphate isomerase: pgi.
- D-Glucose 1-phosphate <=> D-Glucose 6-phosphate (R08639, EC 5.4.2.2). Catalysed by phosphoglucomutase: pgm.
- D-Glucose 6-phosphate <=> D-Glucose. ATP + D-Glucose <=> ADP + D-Glucose 6-phosphate (R00299, EC 2.7.1.2). Catalysed by glucokinase: glk (NCTC10426_00834).
- D-Glucose 6-phosphate <=> D-Fructose 6-phosphate (R00771, EC 5.3.1.9). Catalysed by glucose-6-phosphate isomerase: pgi.
- 1D-myo-Inositol 3-phosphate <=> myo-Inositol. 1D-myo-Inositol 3-phosphate + H2O <=> myo-Inositol + Orthophosphate (R01187, EC 3.1.3.25). Catalysed by myo-inositol-1(or 4)-monophosphatase: suhB (NCTC10426_00873).
- Starch <=> D-Glucose 1-phosphate. Starch + Orthophosphate <=> Amylose + D-Glucose 1-phosphate (R02111, EC 2.4.1.1). Catalysed by glycogen phosphorylase: malP (NCTC10426_01272).
- L-Homoserine <=> O-Succinyl-L-homoserine. Succinyl-CoA + L-Homoserine <=> CoA + O-Succinyl-L-homoserine (R01777, EC 2.3.1.46). Catalysed by homoserine O-succinyltransferase/O-acetyltransferase: metA (NCTC10426_00089).
- Succinate <=> Succinyl-CoA. ATP + Succinate + CoA <=> ADP + Orthophosphate + Succinyl-CoA (R00405, EC 6.2.1.5). Catalysed by succinyl-CoA synthetase alpha subunit: sucD (NCTC10426_00138); succinyl-CoA synthetase beta subunit: sucC (NCTC10426_00137).
- Succinate <=> Fumarate. Quinone + Succinate <=> Hydroquinone + Fumarate (R02164, EC 1.3.5.1). Catalysed by succinate dehydrogenase flavoprotein subunit: frdA (NCTC10426_01415); succinate dehydrogenase iron-sulfur subunit: frdB (NCTC10426_01416); succinate dehydrogenase subunit C: frdC (NCTC10426_01417); succinate dehydrogenase subunit D: frdD (NCTC10426_01418).
- L-Threonine <=> Glycine. L-Threonine <=> Glycine + Acetaldehyde (R00751, EC 4.1.2.48). Catalysed by threonine aldolase: ltaE (NCTC10426_01296).
- L-Threonine <=> 2-Oxobutanoate. L-Threonine <=> 2-Oxobutanoate + Ammonia (R00996, EC 4.3.1.19). Catalysed by threonine dehydratase: ilvA.
- Fe-coproporphyrin III <=> Coproporphyrin III. Fe-coproporphyrin III + 2 H+ <=> Coproporphyrin III + Fe2+ (R11329, EC 4.99.1.9). Catalysed by protoporphyrin/coproporphyrin ferrochelatase: hemH.
- Aminofructose 6-phosphate <=> Iminoerythrose 4-phosphate. Aminofructose 6-phosphate + D-Ribose 5-phosphate <=> Iminoerythrose 4-phosphate + Sedoheptulose 7-phosphate (R06590, EC 2.2.1.1). Catalysed by transketolase: tktA.
- AMP <=> ADP. ATP + AMP <=> 2 ADP (R00127, EC 2.7.4.3). Catalysed by adenylate kinase: adk (NCTC10426_01664).
- IMP <=> 1-(5'-Phosphoribosyl)-5-formamido-4-imidazolecarboxamide. IMP + H2O <=> 1-(5'-Phosphoribosyl)-5-formamido-4-imidazolecarboxamide (R01127, EC 3.5.4.10). Catalysed by phosphoribosylaminoimidazolecarboxamide formyltransferase / IMP cyclohydrolase: purH (NCTC10426_01543).
- IMP <=> Xanthosine 5'-phosphate. IMP + NAD+ + H2O <=> Xanthosine 5'-phosphate + NADH + H+ (R01130, EC 1.1.1.205). Catalysed by IMP dehydrogenase: guaB (NCTC10426_01652).
- Xanthosine 5'-phosphate <=> Xanthine. Xanthosine 5'-phosphate + Diphosphate <=> Xanthine + 5-Phospho-alpha-D-ribose 1-diphosphate (R02142, EC 2.4.2.8). Catalysed by hypoxanthine phosphoribosyltransferase: hpt (NCTC10426_00721).
- Xanthosine 5'-phosphate <=> Xanthosine. Xanthosine 5'-phosphate + H2O <=> Xanthosine + Orthophosphate (R02719, EC 3.1.3.5). Catalysed by 5'-nucleotidase: NCTC10426_01348; 5'/3'-nucleotidase: surE (NCTC10426_01914).
- L-Asparagine <=> L-Aspartate. L-Asparagine + H2O <=> L-Aspartate + Ammonia (R00485, EC 3.5.1.1). Catalysed by L-asparaginase: ansA (NCTC10426_02234).
- Sulfate <=> Adenylyl sulfate. ATP + Sulfate <=> Diphosphate + Adenylyl sulfate (R00529, EC 2.7.7.4). Catalysed by sulfate adenylyltransferase subunit 1: cysNC (NCTC10426_01801); sulfate adenylyltransferase subunit 2: cysD (NCTC10426_01800).
- N-Acetylornithine <=> L-Ornithine. N-Acetylornithine + H2O <=> Acetate + L-Ornithine (R00669, EC 3.5.1.16). Catalysed by acetylornithine deacetylase: argE (NCTC10426_00833).
- (S)-Lactate <=> Pyruvate. (S)-Lactate + NAD+ <=> Pyruvate + NADH + H+ (R00703, EC 1.1.1.27). Catalysed by L-lactate dehydrogenase: ldh (NCTC10426_01424).
- Ethanol <=> Acetaldehyde. Ethanol + NADP+ <=> Acetaldehyde + NADPH + H+ (R00746, EC 1.1.1.2). Catalysed by alcohol dehydrogenase (NADP+): adhC2 (NCTC10426_00021), adhC (NCTC10426_01676).
- Ethanol <=> Acetaldehyde. Ethanol + NAD+ <=> Acetaldehyde + NADH + H+ (R00754, EC 1.1.1.1). Catalysed by acetaldehyde dehydrogenase / alcohol dehydrogenase: adhE (NCTC10426_01232).
- 5-Phosphoribosylamine <=> 5-Phospho-alpha-D-ribose 1-diphosphate. 5-Phosphoribosylamine + Diphosphate + L-Glutamate <=> L-Glutamine + 5-Phospho-alpha-D-ribose 1-diphosphate + H2O (R01072, EC 2.4.2.14). Catalysed by amidophosphoribosyltransferase: purF (NCTC10426_00868).
- L-Leucine <=> 4-Methyl-2-oxopentanoate. L-Leucine + 2-Oxoglutarate <=> 4-Methyl-2-oxopentanoate + L-Glutamate (R01090, EC 2.6.1.42). Catalysed by branched-chain amino acid aminotransferase: ilvE.
- alpha-D-Glucose <=> beta-D-Glucose (R01602, EC 5.1.3.3). Catalysed by aldose 1-epimerase: mro (NCTC10426_02452).
- beta-D-Glucose <=> beta-D-Glucose 6-phosphate. ATP + beta-D-Glucose <=> ADP + beta-D-Glucose 6-phosphate (R01600, EC 2.7.1.2). Catalysed by glucokinase: glk.
- Apo-[acyl-carrier protein] <=> Acyl-carrier protein. CoA + Apo-[acyl-carrier protein] <=> Adenosine 3',5'-bisphosphate + Acyl-carrier protein (R01625, EC 2.7.8.7). Catalysed by holo-[acyl-carrier protein] synthase: acpS (NCTC10426_00199).
- alpha-D-Glucose <=> alpha-D-Glucose 6-phosphate. ATP + alpha-D-Glucose <=> ADP + alpha-D-Glucose 6-phosphate (R01786, EC 2.7.1.2). Catalysed by glucokinase: glk.
- 5-Phosphoribosylamine <=> 5'-Phosphoribosylglycinamide. ATP + 5-Phosphoribosylamine + Glycine <=> ADP + Orthophosphate + 5'-Phosphoribosylglycinamide (R04144, EC 6.3.4.13). Catalysed by phosphoribosylamine---glycine ligase: purD (NCTC10426_00816).
- 5'-Phosphoribosylglycinamide <=> 5'-Phosphoribosyl-N-formylglycinamide. 10-Formyltetrahydrofolate + 5'-Phosphoribosylglycinamide <=> Tetrahydrofolate + 5'-Phosphoribosyl-N-formylglycinamide (R04325, EC 2.1.2.2). Catalysed by phosphoribosylglycinamide formyltransferase 1: purN_1 (NCTC10426_00817).
- 5'-Phosphoribosyl-N-formylglycinamide <=> 2-(Formamido)-N1-(5'-phosphoribosyl)acetamidine. ATP + 5'-Phosphoribosyl-N-formylglycinamide + L-Glutamine + H2O <=> ADP + Orthophosphate + 2-(Formamido)-N1-(5'-phosphoribosyl)acetamidine + L-Glutamate (R04463, EC 6.3.5.3). Catalysed by phosphoribosylformylglycinamidine synthase: purL (NCTC10426_01407).
- 2-(Formamido)-N1-(5'-phosphoribosyl)acetamidine <=> Aminoimidazole ribotide. ATP + 2-(Formamido)-N1-(5'-phosphoribosyl)acetamidine <=> ADP + Orthophosphate + Aminoimidazole ribotide (R04208, EC 6.3.3.1). Catalysed by phosphoribosylformylglycinamidine cyclo-ligase: purM (NCTC10426_01150).
- Aminoimidazole ribotide <=> 5-Carboxyamino-1-(5-phospho-D-ribosyl)imidazole. ATP + Aminoimidazole ribotide + HCO3- <=> ADP + Orthophosphate + 5-Carboxyamino-1-(5-phospho-D-ribosyl)imidazole (R07404, EC 6.3.4.18). Catalysed by 5-(carboxyamino)imidazole ribonucleotide synthase: purK (NCTC10426_02032).
- 5-Carboxyamino-1-(5-phospho-D-ribosyl)imidazole <=> 1-(5-Phospho-D-ribosyl)-5-amino-4-imidazolecarboxylate (R07405, EC 5.4.99.18). Catalysed by 5-(carboxyamino)imidazole ribonucleotide mutase: purE (NCTC10426_02031).
- 1-(5-Phospho-D-ribosyl)-5-amino-4-imidazolecarboxylate <=> 1-(5'-Phosphoribosyl)-5-amino-4-(N-succinocarboxamide)-imidazole. ATP + 1-(5-Phospho-D-ribosyl)-5-amino-4-imidazolecarboxylate + L-Aspartate <=> ADP + Orthophosphate + 1-(5'-Phosphoribosyl)-5-amino-4-(N-succinocarboxamide)-imidazole (R04591, EC 6.3.2.6). Catalysed by phosphoribosylaminoimidazole-succinocarboxamide synthase: purC (NCTC10426_01149).
- 1-(5'-Phosphoribosyl)-5-amino-4-(N-succinocarboxamide)-imidazole <=> 1-(5'-Phosphoribosyl)-5-amino-4-imidazolecarboxamide. 1-(5'-Phosphoribosyl)-5-amino-4-(N-succinocarboxamide)-imidazole <=> Fumarate + 1-(5'-Phosphoribosyl)-5-amino-4-imidazolecarboxamide (R04559, EC 4.3.2.2). Catalysed by adenylosuccinate lyase: purB (NCTC10426_01400).
- 1-(5'-Phosphoribosyl)-5-amino-4-imidazolecarboxamide <=> 1-(5'-Phosphoribosyl)-5-formamido-4-imidazolecarboxamide. 10-Formyltetrahydrofolate + 1-(5'-Phosphoribosyl)-5-amino-4-imidazolecarboxamide <=> Tetrahydrofolate + 1-(5'-Phosphoribosyl)-5-formamido-4-imidazolecarboxamide (R04560, EC 2.1.2.3). Catalysed by phosphoribosylaminoimidazolecarboxamide formyltransferase / IMP cyclohydrolase: purH.
- 2-Octaprenyl-6-methoxy-1,4-benzoquinone <=> 2-Octaprenyl-3-methyl-6-methoxy-1,4-benzoquinone. 2-Octaprenyl-6-methoxy-1,4-benzoquinone + S-Adenosyl-L-methionine <=> 2-Octaprenyl-3-methyl-6-methoxy-1,4-benzoquinone + S-Adenosyl-L-homocysteine (R04990). Catalysed by demethylmenaquinone methyltransferase / 2-methoxy-6-polyprenyl-1,4-benzoquinol methylase: ubiE_2.
- 2-Octaprenyl-3-methyl-5-hydroxy-6-methoxy-1,4-benzoquinone <=> Ubiquinone-8. 2-Octaprenyl-3-methyl-5-hydroxy-6-methoxy-1,4-benzoquinone + S-Adenosyl-L-methionine <=> Ubiquinone-8 + S-Adenosyl-L-homocysteine (R05614, EC 2.1.1.64). Catalysed by 2-polyprenyl-6-hydroxyphenyl methylase / 3-demethylubiquinone-9 3-methyltransferase: ubiG.
- UDP-glucose <=> D-Glucose 1-phosphate. UTP + D-Glucose 1-phosphate <=> Diphosphate + UDP-glucose (R00289, EC 2.7.7.9). Catalysed by UTP--glucose-1-phosphate uridylyltransferase: galU (NCTC10426_00889).
- D-Fructose <=> D-Fructose 6-phosphate. ATP + D-Fructose <=> ADP + D-Fructose 6-phosphate (R00760, EC 2.7.1.4). Catalysed by fructokinase: iolC_2 (NCTC10426_01712).
- Sucrose <=> D-Fructose. Sucrose + H2O <=> D-Fructose + D-Glucose (R00801, EC 3.2.1.20, 3.2.1.26). Catalysed by alpha-glucosidase: yicI (NCTC10426_00372); beta-fructofuranosidase: scrB (NCTC10426_01713).

## Other genes on the map
- plsX (NCTC10426_02405): phosphate acyltransferase [K03621; EC 2.3.1.274]

This pathway is Biosynthesis of secondary metabolites - Cardiobacterium hominis.
KEGG pathway chj01110

## Modules complete in this genome
- Valine/isoleucine biosynthesis, pyruvate => valine / 2-oxobutanoate => isoleucine (M00019)
- Cysteine biosynthesis, serine => cysteine (M00021)
- Shikimate pathway, phosphoenolpyruvate + erythrose-4P => chorismate (M00022)
- Tryptophan biosynthesis, chorismate => tryptophan (M00023)
- C10-C20 isoprenoid biosynthesis, bacteria (M00364)
- Heme biosynthesis, plants and bacteria, glutamate => heme (M00121)
- Leucine biosynthesis, 2-oxoisovalerate => 2-oxoisocaproate (M00432)
